Carotenoid biosynthesis in Listeria monocytogenes SLCC5850
Subsystem of Path2Models BMID000000142802, a genome-scale metabolic model of Listeria monocytogenes SLCC5850. It holds 4 reactions and 1 gene.
The model assigns no subsystems; reactions are grouped by the KEGG pathway of their KEGG reaction, so a group may be only a fragment of its pathway. Arrows are two-way because the pipeline did not curate directions.

1. 15-cis-phytoene:acceptor oxidoreductase (MNXR61213_i), EC 1.3.99.-, 1.3.99.28, 1.3.99.29, 1.3.99.30, 1.3.99.31
   15-cis-phytoene + an oxidized electron acceptor ⇌ all-trans-phytofluene + AH2  (intracellular)
   Genes: LMOSLCC5850_1006
   KEGG R09692

2. 15-cis-phytoene:acceptor oxidoreductase (MNXR59715_i), EC 1.3.5.5, 1.3.99.-, 1.3.99.28, 1.3.99.29, 1.3.99.30, 1.3.99.31
   all-trans-zeta-carotene + AH2 ⇌ all-trans-phytofluene + an oxidized electron acceptor  (intracellular)
   Genes: LMOSLCC5850_1006
   KEGG R04787

3. Neurosporene, hydrogen-donor:oxygen oxidoreductase (MNXR59719_i), EC 1.3.5.6, 1.3.99.26, 1.3.99.30, 1.3.99.31
   2 H2O + lycopene + an oxidized electron acceptor ⇌ AH2 + dioxygen + neurosporene  (intracellular)
   Genes: LMOSLCC5850_1006
   KEGG R04800

4. zeta-Carotene, hydrogen-donor:oxygen oxidoreductase (MNXR59717_i), EC 1.3.5.6, 1.3.99.26, 1.3.99.28, 1.3.99.30, 1.3.99.31
   2 H2O + an oxidized electron acceptor + neurosporene ⇌ all-trans-zeta-carotene + AH2 + dioxygen  (intracellular)
   Genes: LMOSLCC5850_1006
   KEGG R04798